One subsystem of SRR9274953.asm1 (Gibbons-Lab/2021_microbiome_course_data), a genome-scale metabolic model of an organism or community that the file does not name: 3 reactions and 2 genes.
The model file names no subsystems; reactions are grouped by the subsystem or pathway that their identifiers have in BiGG, VMH, KEGG or MetaCyc, so a group may be only a fragment of its pathway.

1. Deamino-NAD+ nucleotidohydrolase, EC 3.6.1.22, 3.6.1.9
   Deamino-NAD+ + H2O => AMP + 2 H+ + Nicotinate D-ribonucleotide  (cytosol)
   Genes: k141_427_7

2. Nicotinate-mononucleotide adenylyltransferase, EC 6.3.5.1
   ATP + Deamino-NAD+ + L-Glutamine + H2O => AMP + L-Glutamate + H+ + Nicotinamide adenine dinucleotide + Diphosphate  (cytosol)
   Genes: k141_756_11

3. NMN synthetase, EC 2.4.2.12
   H+ + Nicotinamide + 5-Phospho-alpha-D-ribose 1-diphosphate => NMN + Diphosphate  (cytosol)

Subsystem: NAD Metabolism